One subsystem of Genome-scale model of Yarrowia lipolytica W29 (yhong075-sketch/iyali26_gem), a genome-scale metabolic model of Yarrowia lipolytica: 3 reactions and 7 genes.

1. Aldehyde dehydrogenase (hydroxy-decanoate)
   H2O + NAD + omega-oxo-decanoate → H+_p+1 + NADH + Decanedioate  (cytoplasm)
   Genes: YALI1_B02194g [YALI1B02194g] and YALI1_E18480g [YALI1E18480g] and COBRAProtein947 [YALI1A18062g] and YALI1_F31215g [YALI1F31215g]

2. decanoate hydroxylase, EC 1.6.2.4
   H+_p+1 + NADPH + oxygen + decanoate → H2O + NADP(+)_C21H28N7O17P3 + omega-hydroxy-decanoate  (cytoplasm)
   Genes: COBRAProtein940 [YALI1E30815g] and YALI1_D05474g [YALI1D05474g]

3. Fatty alcohol oxidase (decanoate), EC 1.1.3.13
   oxygen + omega-hydroxy-decanoate → hydrogen peroxide + omega-oxo-decanoate  (cytoplasm)
   Genes: YALI1_B18572g [YALI1B18572g]

Genes: YALI1_B02194g, YALI1_E18480g, COBRAProtein947, YALI1_F31215g, COBRAProtein940, YALI1_D05474g, YALI1_B18572g

Subsystem: Dicarboxylic acid biosynthesis (C10DCA)